Other Amino Acid Metabolism in an organism or community that the file does not name
Subsystem of SRR9222513.asm1 (Gibbons-Lab/2021_microbiome_course_data), a genome-scale metabolic model of an organism or community that the file does not name. It holds 3 reactions and 5 genes.
The model file names no subsystems; reactions are grouped by the subsystem or pathway that their identifiers have in BiGG, VMH, KEGG or MetaCyc, so a group may be only a fragment of its pathway.

1. Amidase (AMID4), EC 3.5.1.4
   Acetamide + H2O -> Acetate + Ammonium  (cytosol)
   Genes: k141_14_55 or k141_51_6

2. Choline dehydrogenase (CHOLD), EC 1.1.1.1
   Choline + NAD+ -> Betaine aldehyde + H+ + NADH  (cytosol)
   Genes: k141_127_3 or k141_2_28

3. G glutamyltransferase (GTMLT), EC 2.3.2.2
   L-Alanine + Reduced glutathione -> Cys Gly + 5 L Glutamyl L alanine  (cytosol)
   Genes: k141_52_4